One subsystem of 585538.3 (emmamglass/Bacterial_Pathogens_GENRE_Database), a genome-scale metabolic model of Helicobacter pylori 83: 17 reactions and 21 genes.
The model file names no subsystems; reactions are grouped by the subsystem or pathway that their identifiers have in BiGG, VMH, KEGG or MetaCyc, so a group may be only a fragment of its pathway.
Gene identifiers with a prefix, such as stur:STURON_00823, appear to be sequence matches in KEGG and can belong to other species.

1. Phosphoglucomutase, EC 5.4.2.2, 5.4.2.5
   Glucose-1-phosphate <=> D-glucose-6-phosphate  (cytosol)
   Genes: stur:STURON_00823 or hpx:HMPREF0462_1291

2. Glucose-6-Phosphate Isomerase, EC 5.1.3.15, 5.3.1.9
   D-glucose-6-phosphate <=> beta-D-Glucose 6-phosphate  (cytosol)
   Genes: hpx:HMPREF0462_1179

3. Glucokinase, EC 2.7.1.1, 2.7.1.2
   beta-D-Glucose + ATP <=> ADP + H+ + beta-D-Glucose 6-phosphate  (cytosol)
   Genes: hpx:HMPREF0462_1115

4. Glucose-6-Phosphate Isomerase, EC 5.3.1.9
   beta-D-Glucose 6-phosphate <=> D-fructose-6-phosphate  (cytosol)
   Genes: hpx:HMPREF0462_1179

5. ATP:alpha-D-glucose 6-phosphotransferase, EC 2.7.1.1, 2.7.1.2
   ALPHA-D-GLUCOSE + ATP <=> 6-O-phosphonato-alpha-D-glucopyranose + ADP + H+  (cytosol)
   Genes: hpx:HMPREF0462_1115

6. RXN-6182, EC 5.3.1.9
   6-O-phosphonato-alpha-D-glucopyranose <=> 6-O-phosphonato-beta-D-fructofuranose  (cytosol)
   Genes: hpx:HMPREF0462_1179

7. D-fructose 1,6-diphosphatase, EC 3.1.3.11
   1,6-di-O-phosphonato-beta-D-fructofuranose + H2O <=> Phosphate + 6-O-phosphonato-beta-D-fructofuranose  (cytosol)
   Genes: hpx:HMPREF0462_1551

8. 2-Phospho-D-glycerate 2,3-phosphomutase, EC 5.4.2.1, 5.4.2.11, 5.4.2.12
   3-Phosphoglycerate <=> 2-Phospho-D-glycerate  (cytosol)
   Genes: hpx:HMPREF0462_1029

9. 14-3-2-protein, EC 4.2.1.11
   2-Phospho-D-glycerate <=> H2O + Phosphoenolpyruvate  (cytosol)
   Genes: hpx:HMPREF0462_0208

10. Atp:Oxaloacetate Carboxy-Lyase (Transphosphorylating;Phosphoenolpyruvate-Forming), EC 4.1.1.49
   ATP + Oxaloacetate <=> ADP + CO2 + Phosphoenolpyruvate  (cytosol)

11. pyruvate synthase, EC 1.2.7.-, 1.2.7.1
   CoA + Pyruvate + 2 Oxidizedferredoxin <=> CO2 + Acetyl-CoA + H+ + 2 Reducedferredoxin  (cytosol)
   Genes: hpo:HMPREF4655_21011 or hpo:HMPREF4655_21298 or hpj:jhp_1035 or hpx:HMPREF0462_1123 or hpx:HMPREF0462_1124 or hpx:HMPREF0462_0824

12. Acetyl-Coa Synthetase, EC 6.2.1.1
   ATP + CoA + Acetate => PPi + AMP + Acetyl-CoA + H+  (cytosol)
   Genes: lok:Loa_02491 or hpx:HMPREF0462_0461

13. ALCOHOL-DEHYDROG-RXN, EC 1.1.1.1, 1.1.1.71
   Ethanol + NAD <=> NADH + H+ + Acetaldehyde  (cytosol)
   Genes: hya:HY04AAS1_1631

14. 1,6-Diphosphofructose aldolase, EC 4.1.2.13
   1,6-di-O-phosphonato-beta-D-fructofuranose <=> Glycerone-phosphate + Glyceraldehyde3-phosphate  (cytosol)
   Genes: hpc:HPPC_00890

15. Triosephosphate Isomerase, EC 5.3.1.1
   Glyceraldehyde3-phosphate <=> Glycerone-phosphate  (cytosol)
   Genes: hpx:HMPREF0462_0247

16. 3-phosphoglyceraldehyde dehydrogenase, EC 1.2.1.12, 1.2.1.59
   NAD + Phosphate + Glyceraldehyde3-phosphate <=> 1,3-Bisphospho-D-glycerate + NADH + H+  (cytosol)
   Genes: hpx:HMPREF0462_0060 or hpx:HMPREF0462_0972

17. 3-PGK, EC 2.7.2.3
   ATP + 3-Phosphoglycerate <=> ADP + 1,3-Bisphospho-D-glycerate  (cytosol)
   Genes: hpx:HMPREF0462_0061

Genes: stur:STURON_00823, hpx:HMPREF0462_1291, hpx:HMPREF0462_1115, hpx:HMPREF0462_1029, hpo:HMPREF4655_21011, hpo:HMPREF4655_21298, hpj:jhp_1035, hpx:HMPREF0462_1123, hpx:HMPREF0462_1124, hpx:HMPREF0462_0824, hpx:HMPREF0462_0208, lok:Loa_02491, hpx:HMPREF0462_0461, hpx:HMPREF0462_0060, hpx:HMPREF0462_0972, hpx:HMPREF0462_1551, hya:HY04AAS1_1631, hpc:HPPC_00890, hpx:HMPREF0462_0247, hpx:HMPREF0462_0061, hpx:HMPREF0462_1179

Subsystem: Glycolysis / Gluconeogenesis